One subsystem of ClAceto2 (MartinsMednis/ModeRator), a genome-scale metabolic model of Clostridium acetobutylicum ATCC 824: 54 reactions and 1 gene.

1. NaN
   H2O <=>  (extracellular)
   Genes: Unassigned

2. NaN
   Orthophosphate <=>  (extracellular)
   Genes: Unassigned

3. NaN
   CO2 <=>  (extracellular)
   Genes: Unassigned

4. NaN
   NH3 <=>  (extracellular)
   Genes: Unassigned

5. NaN
   L-Glutamate =>  (extracellular)
   Genes: Unassigned

6. NaN
   2-Oxoglutarate =>  (extracellular)
   Genes: Unassigned

7. NaN
   D-Glucose <=>  (extracellular)
   Genes: Unassigned

8. NaN
   Acetate <=>  (extracellular)
   Genes: Unassigned

9. NaN
   Glycine =>  (extracellular)
   Genes: Unassigned

10. NaN
   Succinate =>  (extracellular)
   Genes: Unassigned

11. NaN
   L-Lysine =>  (extracellular)
   Genes: Unassigned

12. NaN
   Formate =>  (extracellular)
   Genes: Unassigned

13. NaN
   Sulfate <=>  (extracellular)
   Genes: Unassigned

14. NaN
   L-Glutamine =>  (extracellular)
   Genes: Unassigned

15. NaN
   L-Methionine =>  (extracellular)
   Genes: Unassigned

16. NaN
   H+ <=>  (extracellular)
   Genes: Unassigned

17. NaN
   Sucrose =>  (extracellular)
   Genes: Unassigned

18. NaN
   sn-Glycerol 3-phosphate =>  (extracellular)
   Genes: Unassigned

19. NaN
   D-Fructose =>  (extracellular)
   Genes: Unassigned

20. NaN
   Uracil =>  (extracellular)
   Genes: Unassigned

21. NaN
   Glycerol =>  (extracellular)
   Genes: Unassigned

22. NaN
   Biotin =>  (extracellular)
   Genes: Unassigned

23. NaN
   D-Ribose =>  (extracellular)
   Genes: Unassigned

24. NaN
   L-Leucine =>  (extracellular)
   Genes: Unassigned

25. NaN
   Putrescine =>  (extracellular)
   Genes: Unassigned

26. NaN
   Reduced ferredoxin =>  (extracellular)
   Genes: Unassigned

27. NaN
   N-Acetyl-D-Glucosamine =>  (extracellular)
   Genes: Unassigned

28. NaN
   L-Proline =>  (extracellular)
   Genes: Unassigned

29. NaN
   (S)-Malate =>  (extracellular)
   Genes: Unassigned

30. NaN
   D-Mannose =>  (extracellular)
   Genes: Unassigned

31. NaN
   L-Valine =>  (extracellular)
   Genes: Unassigned

32. NaN
   Cellobiose =>  (extracellular)
   Genes: Unassigned

33. NaN
   (S)-Lactate =>  (extracellular)
   Genes: Unassigned

34. NaN
   L-Threonine =>  (extracellular)
   Genes: Unassigned

35. NaN
   Ethanolamine =>  (extracellular)
   Genes: Unassigned

36. NaN
   Acetone =>  (extracellular)
   Genes: Unassigned

37. NaN
   Lactose =>  (extracellular)
   Genes: Unassigned

38. NaN
   Nitrate =>  (extracellular)
   Genes: Unassigned

39. NaN
   Butanoic acid <=>  (extracellular)
   Genes: Unassigned

40. NaN
   D-Gluconic acid =>  (extracellular)
   Genes: Unassigned

41. NaN
   Hydrogen =>  (extracellular)
   Genes: Unassigned

42. NaN
   Spermidine =>  (extracellular)
   Genes: Unassigned

43. NaN
   Thioredoxin =>  (extracellular)
   Genes: Unassigned

44. NaN
   Xanthine =>  (extracellular)
   Genes: Unassigned

45. NaN
   Mannitol =>  (extracellular)
   Genes: Unassigned

46. NaN
   L-Isoleucine =>  (extracellular)
   Genes: Unassigned

47. NaN
   Acetoin =>  (extracellular)
   Genes: Unassigned

48. NaN
   Ethanol =>  (extracellular)
   Genes: Unassigned

49. NaN
   4-Aminobenzoate =>  (extracellular)
   Genes: Unassigned

50. NaN
   Nitrogen <=>  (extracellular)
   Genes: Unassigned

51. NaN
   Spermine =>  (extracellular)
   Genes: Unassigned

52. NaN
   Galactitol =>  (extracellular)
   Genes: Unassigned

53. NaN
   1-Butanol =>  (extracellular)
   Genes: Unassigned

54. NaN
   Biomass =>  (cytoplasm)
   Genes: Unassigned

Subsystem: Exchange reactions